Vitamin B2 metabolism in Ruminococcaceae nov ERR1022445
Subsystem of AGORA2 Ruminococcaceae nov ERR1022445, a genome-scale metabolic model of Ruminococcaceae nov ERR1022445, version 2.01. It holds 4 reactions and 5 genes.

1. GTP diphosphokinase (GTPDPK), EC 2.7.6.5
   ATP + GTP -> AMP + Guanosine 3-diphosphate 5-triphosphate + proton  (cytosol)
   Genes: ERR1022445.contigs.RAST.CDS.2076 or ERR1022445.contigs.RAST.CDS.1949

2. 5-Nucleotidase (dTMP) (NTD5_a), EC 3.1.3.35, 3.1.3.5, 3.1.3.89
   Water + NMN -> hydrogenphosphate + N-Ribosylnicotinamide  (cytosol)
   Genes: ERR1022445.contigs.RAST.CDS.3517

3. Riboflavin Kinase (RBFK), EC 2.7.1.26
   ATP + Riboflavin -> ADP + FMN + proton  (cytosol)
   Genes: (ERR1022445.contigs.RAST.CDS.3026 or ERR1022445.contigs.RAST.CDS.1154) and (ERR1022445.contigs.RAST.CDS.1154 or ERR1022445.contigs.RAST.CDS.3026)

4. FMN Adenylyltransferase (FMNAT), EC 2.7.7.2
   ATP + FMN + proton -> Flavin adenine dinucleotide oxidized + Diphosphate  (cytosol)
   Genes: (ERR1022445.contigs.RAST.CDS.3026 or ERR1022445.contigs.RAST.CDS.1154) and (ERR1022445.contigs.RAST.CDS.1154 or ERR1022445.contigs.RAST.CDS.3026)

Genes: ERR1022445.contigs.RAST.CDS.3026, ERR1022445.contigs.RAST.CDS.1154, ERR1022445.contigs.RAST.CDS.2076, ERR1022445.contigs.RAST.CDS.1949, ERR1022445.contigs.RAST.CDS.3517